A KEGG organism pathway
Organism: Buchnera aphidicola USDA (Myzus persicae) (Prokaryotes > Bacteria > Enterobacteria > Buchnera)
The steps and any description are KEGG's general ones. This genome's genes are matched to them by orthology.

[Reactions]
D-Alanine => D-Alanyl-D-alanine. ATP + 2 D-Alanine <=> ADP + Orthophosphate + D-Alanyl-D-alanine (R01150, EC 6.3.2.4). Catalysed by D-alanine-D-alanine ligase: ddlb (BUMPUSDA_CDS00380).
D-Glutamate => UDP-N-acetylmuramoyl-L-alanyl-D-glutamate. ATP + UDP-N-acetylmuramoyl-L-alanine + D-Glutamate <=> ADP + Orthophosphate + UDP-N-acetylmuramoyl-L-alanyl-D-glutamate (R02783, EC 6.3.2.9). Catalysed by UDP-N-acetylmuramoylalanine--D-glutamate ligase: murd (BUMPUSDA_CDS00376).
L-Glutamate <=> D-Glutamate (R00260, EC 5.1.1.3). Catalysed by glutamate racemase: muri (BUMPUSDA_CDS00049).
LL-2,6-Diaminoheptanedioate <=> meso-2,6-Diaminoheptanedioate (R02735, EC 5.1.1.7). Catalysed by diaminopimelate epimerase: dapf (BUMPUSDA_CDS00016).
meso-2,6-Diaminoheptanedioate => L-Lysine. meso-2,6-Diaminoheptanedioate <=> L-Lysine + CO2 (R00451, EC 4.1.1.20). Catalysed by diaminopimelate decarboxylase: lysa (BUMPUSDA_CDS00161).

This pathway is D-Amino acid metabolism - Buchnera aphidicola USDA (Myzus persicae).
KEGG pathway bapu00470
Class: Metabolism > Metabolism of other amino acids
